m9-EX_fru_e:10.0Context_Model (extrevaro/e-merlin): Folate Metabolism
Organism: Escherichia coli str. K-12 substr. MG1655
6 reactions and 8 genes.
The model file names no subsystems; reactions are grouped by the subsystem or pathway that their identifiers have in BiGG, VMH, KEGG or MetaCyc, so a group may be only a fragment of its pathway.

1. Aminomethyltransferase (FOMETRi), EC 2.1.2.10
   5-Formyltetrahydrofolate + H+ -> H2O + 5,10-Methenyltetrahydrofolate  (cytosol)
   Genes: fau

2. Methenyltetrahydrofolate cyclohydrolase (MTHFC), EC 1.5.1.15, 3.5.4.9
   H2O + 5,10-Methenyltetrahydrofolate <-> 10-Formyltetrahydrofolate + H+  (cytosol)
   Genes: folD

3. Methylenetetrahydrofolate dehydrogenase (NADP) (MTHFD), EC 1.5.1.5
   5,10-Methylenetetrahydrofolate + NADP+ <-> 5,10-Methenyltetrahydrofolate + NADPH  (cytosol)
   Genes: folD

4. Glycolaldehyde dehydrogenase (GCALDD), EC 1.2.1.21
   Glycolaldehyde + H2O + NAD+ -> Glycolate C2H3O3 + 2 H+ + NADH  (cytosol)
   Genes: aldA

5. Glycine Cleavage System (GLYCL), EC 1.4.4.2, 1.8.1.4, 2.1.2.10
   Glycine + NAD+ + 5,6,7,8-Tetrahydrofolate -> CO2 + 5,10-Methylenetetrahydrofolate + NADH + Ammonium  (cytosol)
   Genes: lpd and gcvP and gcvH and gcvT

6. 5,10-methylenetetrahydrofolate reductase (NADH) (MTHFR2), EC 1.5.1.20
   2 H+ + 5,10-Methylenetetrahydrofolate + NADH -> 5-Methyltetrahydrofolate + NAD+  (cytosol)
   Genes: metF

Genes: fau, aldA, lpd, gcvP, gcvH, gcvT, folD, metF